# Cardiolipin Biosynthesis CL(18:0/18:1(11Z)/20:0/20:4(5Z,8Z,11Z,14Z)) (SMP0099190, PW100213)

Organism: Drosophila melanogaster
Category: Metabolite Pathway / Metabolic

## Description
Cardiolipin (CL) is an important component of the inner mitochondrial membrane where it constitutes about 20% of the total lipid composition. It is essential for the optimal function of numerous enzymes that are involved in mitochondrial energy metabolism (Wikipedia). Cardiolipin biosynthesis occurs mainly in the mitochondria, but there also exists an alternative synthesis route for CDP-diacylglycerol that takes place in the endoplasmic reticulum. This second route may supplement this pathway. All membrane-localized enzymes are coloured dark green in the image. First, dihydroxyacetone phosphate (or glycerone phosphate) from glycolysis is used by the cytosolic enzyme glycerol-3-phosphate dehydrogenase [NAD(+)] to synthesize sn-glycerol 3-phosphate. Second, the mitochondrial outer membrane enzyme glycerol-3-phosphate acyltransferase esterifies an acyl-group to the sn-1 position of sn-glycerol 3-phosphate to form 1-acyl-sn-glycerol 3-phosphate (lysophosphatidic acid or LPA). Third, the enzyme 1-acyl-sn-glycerol-3-phosphate acyltransferase converts LPA into phosphatidic acid (PA or 1,2-diacyl-sn-glycerol 3-phosphate) by esterifying an acyl-group to the sn-2 position of the glycerol backbone. PA is then transferred to the inner mitochondrial membrane to continue cardiolipin synthesis. Fourth, magnesium-dependent phosphatidate cytidylyltransferase catalyzes the conversion of PA into CDP-diacylglycerol. Fifth, CDP-diacylglycerol--glycerol-3-phosphate 3-phosphatidyltransferase synthesizes phosphatidylglycerophosphate (PGP). Sixth, phosphatidylglycerophosphatase and protein-tyrosine phosphatase dephosphorylates PGP to form phosphatidylglycerol (PG). Last, cardiolipin synthase catalyzes the synthesis of cardiolipin by transferring a phosphatidyl group from a second CDP-diacylglycerol to PG. It requires a divalent metal cation cofactor.

## Reactions
1. NADH + Dihydroxyacetone phosphate + Hydrogen Ion => NAD + Glycerol 3-phosphate; catalysed by Glycerol-3-phosphate dehydrogenase [NAD(+)], cytoplasmic (Gpdh)
2. Stearoyl-CoA + Glycerol 3-phosphate => Coenzyme A + LPA(18:0/0:0); catalysed by BcDNA.GH07066 (mino)
3. LPA(18:0/0:0) + cis-Vaccenoyl-CoA => Coenzyme A + PA(18:0/18:1(11Z)); catalysed by 1-acyl-sn-glycerol-3-phosphate acyltransferase (Agpat1)
4. Transport: PA(18:0/18:1(11Z)) [Mitochondrial Outer Membrane] => PA(18:0/18:1(11Z)) [Mitochondrial Inner Membrane]
5. Cytidine triphosphate + PA(18:0/18:1(11Z)) => CDP-DG(18:0/18:1(11Z)) + Pyrophosphate; catalysed by Phosphatidate cytidylyltransferase (CdsA-RA); EC 2.7.7.41
6. CDP-DG(18:0/18:1(11Z)) + Glycerol 3-phosphate => Cytidine monophosphate + PGP(18:0/18:1(11Z)); catalysed by CDP-diacylglycerol--glycerol-3-phosphate 3-phosphatidyltransferase (PL D); EC 2.7.8.5
7. Water + PGP(18:0/18:1(11Z)) => PG(18:0/18:1(11Z)) + Phosphate; catalysed by Phosphatidylglycerophosphatase and protein-tyrosine phosphatase 1 (PTPMT1)
8. PG(18:0/18:1(11Z)) + CDP-DG(20:0/20:4(5Z,8Z,11Z,14Z)) => Cytidine monophosphate + CL(18:0/18:1(11Z)/20:0/20:4(5Z,8Z,11Z,14Z)); catalysed by Probable cardiolipin synthase (CMP-forming) (CLS)

## Linked pathways
Glycolysis via Dihydroxyacetone phosphate

## Proteins
Phosphatidate cytidylyltransferase (CdsA-RA, B6IDT4); BcDNA.GH07066 (mino, Q9Y137); 1-acyl-sn-glycerol-3-phosphate acyltransferase (Agpat1, Q9VYJ4); Glycerol-3-phosphate dehydrogenase [NAD(+)], cytoplasmic (Gpdh, Q9VML0); CDP-diacylglycerol--glycerol-3-phosphate 3-phosphatidyltransferase (PL D, Q9VE36); Phosphatidylglycerophosphatase and protein-tyrosine phosphatase 1 (PTPMT1, Q9VCI6); Probable cardiolipin synthase (CMP-forming) (CLS, Q9VBN4)

## Metabolites
CDP-DG(18:0/18:1(11Z)); CDP-DG(20:0/20:4(5Z,8Z,11Z,14Z)); CL(18:0/18:1(11Z)/20:0/20:4(5Z,8Z,11Z,14Z)); Coenzyme A; Cytidine monophosphate; Cytidine triphosphate; Dihydroxyacetone phosphate; Glycerol 3-phosphate; Hydrogen Ion; LPA(18:0/0:0); NAD; NADH; PA(18:0/18:1(11Z)); PG(18:0/18:1(11Z)); PGP(18:0/18:1(11Z)); Phosphate; Pyrophosphate; Stearoyl-CoA; Water; cis-Vaccenoyl-CoA

## References
PMID 21676256, PMID 22409430, PMID 21985965, PMID 10731132, PMID 12537568, PMID 12537572